Staphylococcus_aureus_subsp._aureus_MW2_SEED_model (yw595/SEED): Reactions with no subsystem (part 2 of 4)
Organism: Staphylococcus aureus subsp. aureus MW2
598 reactions and 238 genes.

139. Isobranched phosphatidylethanolamine synthesis (rxn12466)
   0.0003477 Diisoheptadecanoylphosphatidylethanolamine + 0.0003937 Diisotetradecanoylphosphatidylethanolamine + 0.0003771 Diisopentadecanoylphosphatidylethanolamine + 0.0003618 Diisohexadecanoylphosphatidylethanolamine <-> Isobranched phosphatidylethanolamine  (cytosol)
   Genes: UNIVERSAL

140. isoheptadecanoyl-glycerol-3-phosphate O-acyltransferase (rxn10205), EC 2.3.1.15
   Glycerol-3-phosphate + fa11coa -> CoA + 1-isoheptadecanoyl-sn-glycerol 3-phosphate  (cytosol)
   Genes: peg.1240 and peg.1112

141. stearyl-ACP:[acyl-carrier-protein] transferase (rxn05459), EC 2.3.1.3
   CoA + Octodecanoyl-ACP <-> strcoa + ACP  (cytosol)
   Genes: peg.1113

142. stearoyl-1-acylglycerol-3-phosphate O-acyltransferase (rxn10213), EC 2.3.1.51
   strcoa + 1-octadecanoyl-sn-glycerol 3-phosphate -> CoA + 1,2-dioctadecanoyl-sn-glycerol 3-phosphate  (cytosol)
   Genes: peg.1669

143. CDP-diacylglycerol synthetase (n-C18:0) (rxn08311), EC 2.7.7.41
   CTP + 1,2-dioctadecanoyl-sn-glycerol 3-phosphate <-> PPi + CDP-1,2-dioctadecanoylglycerol  (cytosol)
   Genes: peg.1144

144. diacylglycerol kinase (n-C18:0) (rxn08299), EC 2.7.1.107
   ATP + 1,2-Diacyl-sn-glycerol dioctadecanoyl <-> ADP + 1,2-dioctadecanoyl-sn-glycerol 3-phosphate  (cytosol)
   Genes: peg.1521

145. stearoyl-glycerol-3-phosphate O-acyltransferase (rxn10204), EC 2.3.1.15
   Glycerol-3-phosphate + strcoa -> CoA + 1-octadecanoyl-sn-glycerol 3-phosphate  (cytosol)
   Genes: peg.1240 and peg.1112

146. Lysophospholipase L1 (2-acylglycerophosphotidate, n-C18:0) (periplasm) (rxn08801), EC 3.1.1.5
   H2O + 1-octadecanoyl-sn-glycerol 3-phosphate <-> H+ + Glycerol-3-phosphate + ocdca  (cytosol)
   Genes: (peg.1185) or (peg.1706)

147. Phosphatidylglycerol synthase (n-C16:0) (rxn09111), EC 2.7.8.5
   Glycerol-3-phosphate + CDP-1,2-dihexadecanoylglycerol <-> CMP + Phosphatidylglycerophosphate dihexadecanoyl  (cytosol)
   Genes: peg.1166

148. glycerol-3-phosphate acyltransferase (C14:1) (rxn08548), EC 2.3.1.15
   Glycerol-3-phosphate + Tetradecenoyl-ACP -> ACP + 1-tetradec-7-enoyl-sn-glycerol 3-phosphate  (cytosol)
   Genes: peg.1240 and peg.1112

149. 1-tetradec-7-enoyl-sn-glycerol 3-phosphate O-acyltransferase (n-C14:1) (rxn08085), EC 2.3.1.51
   Tetradecenoyl-ACP + 1-tetradec-7-enoyl-sn-glycerol 3-phosphate -> ACP + 1,2-ditetradec-7-enoyl-sn-glycerol 3-phosphate  (cytosol)
   Genes: peg.1669

150. diacylglycerol kinase (n-C14:1) (rxn08296), EC 2.7.1.107
   ATP + 1,2-Diacyl-sn-glycerol ditetradec-7-enoyl <-> ADP + 1,2-ditetradec-7-enoyl-sn-glycerol 3-phosphate  (cytosol)
   Genes: peg.1521

151. CDP-diacylglycerol synthetase (n-C14:1) (rxn08308), EC 2.7.7.41
   CTP + 1,2-ditetradec-7-enoyl-sn-glycerol 3-phosphate <-> PPi + CDP-1,2-ditetradec-7-enoylglycerol  (cytosol)
   Genes: peg.1144

152. Phosphatidylglycerol synthase (n-C14:1) (rxn09110), EC 2.7.8.5
   Glycerol-3-phosphate + CDP-1,2-ditetradec-7-enoylglycerol <-> CMP + Phosphatidylglycerophosphate ditetradec-7-enoyl  (cytosol)
   Genes: peg.1166

153. Lysophospholipase L1 (2-acylglycerophosphotidate, n-C14:1) (periplasm) (rxn08798), EC 3.1.1.5
   H2O + 1-tetradec-7-enoyl-sn-glycerol 3-phosphate <-> H+ + Glycerol-3-phosphate + tetradecenoate  (cytosol)
   Genes: (peg.1185) or (peg.1706)

154. glycerol-3-phosphate acyltransferase (C12:0) (rxn08546), EC 2.3.1.15
   Glycerol-3-phosphate + Dodecanoyl-ACP -> ACP + 1-dodecanoyl-sn-glycerol 3-phosphate  (cytosol)
   Genes: peg.1240 and peg.1112

155. 1-tetradecanoyl-sn-glycerol 3-phosphate O-acyltransferase (n-C12:0) (rxn08083), EC 2.3.1.51
   Dodecanoyl-ACP + 1-dodecanoyl-sn-glycerol 3-phosphate -> ACP + 1,2-didodecanoyl-sn-glycerol 3-phosphate  (cytosol)
   Genes: peg.1669

156. diacylglycerol kinase (n-C12:0) (rxn08294), EC 2.7.1.107
   ATP + 1,2-Diacyl-sn-glycerol didodecanoyl <-> ADP + 1,2-didodecanoyl-sn-glycerol 3-phosphate  (cytosol)
   Genes: peg.1521

157. CDP-diacylglycerol synthetase (n-C12:0) (rxn08306), EC 2.7.7.41
   CTP + 1,2-didodecanoyl-sn-glycerol 3-phosphate <-> PPi + CDP-1,2-didodecanoylglycerol  (cytosol)
   Genes: peg.1144

158. Phosphatidylglycerol synthase (n-C16:1) (rxn09112), EC 2.7.8.5
   Glycerol-3-phosphate + CDP-1,2-dihexadec-9-enoylglycerol <-> CMP + Phosphatidylglycerophosphate dihexadec-9-enoyl  (cytosol)
   Genes: peg.1166

159. Lysophospholipase L2 (2-acylglycerophosphotidate, n-C14:1) (rxn08819), EC 3.1.1.5
   H2O + 2-tetradec-7-enoyl-sn-glycerol 3-phosphate <-> H+ + Glycerol-3-phosphate + tetradecenoate  (cytosol)
   Genes: (peg.1185) or (peg.1706)

160. glycerol-3-phosphate acyltransferase (C18:0) (rxn08551), EC 2.3.1.15
   Glycerol-3-phosphate + Octadecanoyl-ACP -> ACP + 1-octadecanoyl-sn-glycerol 3-phosphate  (cytosol)
   Genes: peg.1240 and peg.1112

161. 1-octadecanoyl-sn-glycerol 3-phosphate O-acyltransferase (n-C18:0) (rxn08088), EC 2.3.1.51
   Octadecanoyl-ACP + 1-octadecanoyl-sn-glycerol 3-phosphate -> ACP + 1,2-dioctadecanoyl-sn-glycerol 3-phosphate  (cytosol)
   Genes: peg.1669

162. glycerol-3-phosphate transport in via proton symport (rxn05578)
   H+ [extracellular] + Glycerol-3-phosphate [extracellular] <-> H+ [cytosol] + Glycerol-3-phosphate [cytosol]
   Genes: peg.313

163. Phosphatidylglycerol synthase (n-C18:1) (rxn09114), EC 2.7.8.5
   Glycerol-3-phosphate + CDP-1,2-dioctadec-11-enoylglycerol <-> CMP + Phosphatidylglycerophosphate dioctadec-11-enoyl  (cytosol)
   Genes: peg.1166

164. Lysophospholipase L2 (2-acylglycerophosphotidate, n-C12:0) (rxn08817), EC 3.1.1.5
   H2O + 2-dodecanoyl-sn-glycerol 3-phosphate <-> H+ + Glycerol-3-phosphate + ddca  (cytosol)
   Genes: (peg.1185) or (peg.1706)

165. glycerol-3-phosphate acyltransferase (C16:1) (rxn08550), EC 2.3.1.15
   Glycerol-3-phosphate + Hexadecenoyl-ACP -> ACP + 1-hexadec-9-enoyl-sn-glycerol 3-phosphate  (cytosol)
   Genes: peg.1240 and peg.1112

166. 1-hexadec-7-enoyl-sn-glycerol 3-phosphate O-acyltransferase (n-C16:1) (rxn08087), EC 2.3.1.51
   Hexadecenoyl-ACP + 1-hexadec-9-enoyl-sn-glycerol 3-phosphate -> ACP + 1,2-dihexadec-9-enoyl-sn-glycerol 3-phosphate  (cytosol)
   Genes: peg.1669

167. diacylglycerol kinase (n-C16:1) (rxn08298), EC 2.7.1.107
   ATP + 1,2-Diacyl-sn-glycerol dihexadec-9-enoyl <-> ADP + 1,2-dihexadec-9-enoyl-sn-glycerol 3-phosphate  (cytosol)
   Genes: peg.1521

168. CDP-diacylglycerol synthetase (n-C16:1) (rxn08310), EC 2.7.7.41
   CTP + 1,2-dihexadec-9-enoyl-sn-glycerol 3-phosphate <-> PPi + CDP-1,2-dihexadec-9-enoylglycerol  (cytosol)
   Genes: peg.1144

169. Lysophospholipase L2 (2-acylglycerophosphotidate, n-C16:1) (rxn08821), EC 3.1.1.5
   H2O + 2-hexadec-9-enoyl-sn-glycerol 3-phosphate <-> H+ + Glycerol-3-phosphate + hexadecenoate  (cytosol)
   Genes: (peg.1185) or (peg.1706)

170. Lysophospholipase L1 (2-acylglycerophosphotidate, n-C18:1) (periplasm) (rxn08802), EC 3.1.1.5
   H2O + 1-octadec-11-enoyl-sn-glycerol 3-phosphate <-> H+ + Glycerol-3-phosphate + octadecenoate  (cytosol)
   Genes: (peg.1185) or (peg.1706)

171. glycerol-3-phosphate acyltransferase (C18:1) (rxn08552), EC 2.3.1.15
   Glycerol-3-phosphate + Octadecenoyl-ACP -> ACP + 1-octadec-11-enoyl-sn-glycerol 3-phosphate  (cytosol)
   Genes: peg.1240 and peg.1112

172. 1-octadec-7-enoyl-sn-glycerol 3-phosphate O-acyltransferase (n-C18:1) (rxn08089), EC 2.3.1.51
   Octadecenoyl-ACP + 1-octadec-11-enoyl-sn-glycerol 3-phosphate -> ACP + 1,2-dioctadec-11-enoyl-sn-glycerol 3-phosphate  (cytosol)
   Genes: peg.1669

173. CDP-diacylglycerol synthetase (n-C18:1) (rxn08312), EC 2.7.7.41
   CTP + 1,2-dioctadec-11-enoyl-sn-glycerol 3-phosphate <-> PPi + CDP-1,2-dioctadec-11-enoylglycerol  (cytosol)
   Genes: peg.1144

174. diacylglycerol kinase (n-C18:1) (rxn08300), EC 2.7.1.107
   ATP + 1,2-Diacyl-sn-glycerol dioctadec-11-enoyl <-> ADP + 1,2-dioctadec-11-enoyl-sn-glycerol 3-phosphate  (cytosol)
   Genes: peg.1521

175. Lysophospholipase L1 (2-acylglycerophosphoglycerol, n-C18:1) (periplasm) (rxn08816), EC 3.1.1.5
   H2O + 1-Acyl-sn-glycero-3-phosphoglycerol octadec-11-enoyl <-> H+ + Glycerophosphoglycerol + octadecenoate  (cytosol)
   Genes: (peg.1185) or (peg.1706)

176. Lysophospholipase L1 (2-acylglycerophosphoglycerol, n-C16:1) (periplasm) (rxn08814), EC 3.1.1.5
   H2O + 1-Acyl-sn-glycero-3-phosphoglycerol hexadec-9-enoyl <-> H+ + Glycerophosphoglycerol + hexadecenoate  (cytosol)
   Genes: (peg.1185) or (peg.1706)

177. Lysophospholipase L2 (2-acylglycerophosphoglycerol, n-C12:0) (rxn08845), EC 3.1.1.5
   H2O + 2-Acyl-sn-glycero-3-phosphoglycerol dodecanoyl <-> H+ + ddca + Glycerophosphoglycerol  (cytosol)
   Genes: (peg.1185) or (peg.1706)

178. Lysophospholipase L2 (2-acylglycerophosphoethanolamine, n-C12:0) (rxn08838), EC 3.1.1.5
   H2O + 2-Acyl-sn-glycero-3-phosphoethanolamine dodecanoyl <-> H+ + Glycerophosphoethanolamine + ddca  (cytosol)
   Genes: (peg.1185) or (peg.1706)

179. Lysophospholipase L2 (2-acylglycerophosphoethanolamine, n-C16:0) (rxn08841), EC 3.1.1.5
   H2O + 2-Acyl-sn-glycero-3-phosphoethanolamine (n-C16:0) <-> H+ + Palmitate + Glycerophosphoethanolamine  (cytosol)
   Genes: (peg.1185) or (peg.1706)

180. Lysophospholipase L2 (2-acylglycerophosphoglycerol, n-C16:0) (rxn08848), EC 3.1.1.5
   H2O + 2-Acyl-sn-glycero-3-phosphoglycerol hexadecanoyl <-> H+ + Palmitate + Glycerophosphoglycerol  (cytosol)
   Genes: (peg.1185) or (peg.1706)

181. Lysophospholipase L2 (2-acylglycerophosphoglycerol, n-C16:1) (rxn08849), EC 3.1.1.5
   H2O + 2-Acyl-sn-glycero-3-phosphoglycerol hexadec-9-enoyl <-> H+ + Glycerophosphoglycerol + hexadecenoate  (cytosol)
   Genes: (peg.1185) or (peg.1706)

182. Lysophospholipase L2 (2-acylglycerophosphoglycerol, n-C14:1) (rxn08847), EC 3.1.1.5
   H2O + 2-Acyl-sn-glycero-3-phosphoglycerol tetradec-7-enoyl <-> H+ + Glycerophosphoglycerol + tetradecenoate  (cytosol)
   Genes: (peg.1185) or (peg.1706)

183. Lysophospholipase L1 (2-acylglycerophosphoglycerol, n-C14:1) (periplasm) (rxn08812), EC 3.1.1.5
   H2O + 1-Acyl-sn-glycero-3-phosphoglycerol tetradec-7-enoyl <-> H+ + Glycerophosphoglycerol + tetradecenoate  (cytosol)
   Genes: (peg.1185) or (peg.1706)

184. Lysophospholipase L1 (2-acylglycerophosphoglycerol, n-C14:0) (periplasm) (rxn08811), EC 3.1.1.5
   H2O + 1-Acyl-sn-glycero-3-phosphoglycerol tetradecanoyl <-> H+ + Glycerophosphoglycerol + Myristic acid  (cytosol)
   Genes: (peg.1185) or (peg.1706)

185. Lysophospholipase L1 (2-acylglycerophosphoglycerol, n-C18:0) (periplasm) (rxn08815), EC 3.1.1.5
   H2O + 1-Acyl-sn-glycero-3-phosphoglycerol octadecanoyl <-> H+ + ocdca + Glycerophosphoglycerol  (cytosol)
   Genes: (peg.1185) or (peg.1706)

186. fatty-acid--CoA ligase (octadecanoate) (rxn09449), EC 6.2.1.3
   ATP + CoA + H+ + ocdca -> PPi + AMP + strcoa  (cytosol)
   Genes: (peg.210) or (peg.530)

187. Lysophospholipase L2 (2-acylglycerophosphoethanolamine, n-C18:0) (rxn08843), EC 3.1.1.5
   H2O + 2-Acyl-sn-glycero-3-phosphoethanolamine (n-C18:0) <-> H+ + Glycerophosphoethanolamine + ocdca  (cytosol)
   Genes: (peg.1185) or (peg.1706)

188. Lysophospholipase L1 (2-acylglycerophosphoethanolamine, n-C14:0) (periplasm) (rxn08804), EC 3.1.1.5
   H2O + 1-Acyl-sn-glycero-3-phosphoethanolamine tetradecanoyl <-> H+ + Glycerophosphoethanolamine + Myristic acid  (cytosol)
   Genes: (peg.1185) or (peg.1706)

189. Lysophospholipase L2 (2-acylglycerophosphoethanolamine, n-C14:0) (rxn08839), EC 3.1.1.5
   H2O + 2-Acyl-sn-glycero-3-phosphoethanolamine tetradecanoyl <-> H+ + Glycerophosphoethanolamine + Myristic acid  (cytosol)
   Genes: (peg.1185) or (peg.1706)

190. fatty-acid--CoA ligase (tetradecanoate) (rxn05736), EC 6.2.1.3
   ATP + CoA + H+ + Myristic acid -> PPi + AMP + Myristoyl-CoA  (cytosol)
   Genes: (peg.210) or (peg.530)

191. Lysophospholipase L2 (2-acylglycerophosphoglycerol, n-C14:0) (rxn08846), EC 3.1.1.5
   H2O + 2-Acyl-sn-glycero-3-phosphoglycerol tetradecanoyl <-> H+ + Glycerophosphoglycerol + Myristic acid  (cytosol)
   Genes: (peg.1185) or (peg.1706)

192. Lysophospholipase L2 (2-acylglycerophosphoglycerol, n-C18:0) (rxn08850), EC 3.1.1.5
   H2O + 2-Acyl-sn-glycero-3-phosphoglycerol octadecanoyl <-> H+ + ocdca + Glycerophosphoglycerol  (cytosol)
   Genes: (peg.1185) or (peg.1706)

193. Phospholipase A1 (phosphatidylethanolamine, n-C18:0) (periplasm) (rxn09135), EC 3.1.1.32
   H2O + phosphatidylethanolamine dioctadecanoyl <-> H+ + ocdca + 2-Acyl-sn-glycero-3-phosphoethanolamine (n-C18:0)  (cytosol)
   Genes: AUTOCOMPLETION

194. fatty-acid--CoA ligase (hexadecenoate), peroxisomal (rxn09450), EC 6.2.1.3
   ATP + CoA + H+ + hexadecenoate -> PPi + AMP + Hexadecenoyl-CoA  (cytosol)
   Genes: (peg.210) or (peg.530)

195. fatty-acid--CoA ligase (octadecenoate) (rxn09448), EC 6.2.1.3
   ATP + CoA + H+ + octadecenoate -> PPi + AMP + Octadecenoyl-CoA  (cytosol)
   Genes: (peg.210) or (peg.530)

196. 4-methyl-3-oxo-hexanoyl-ACP:NADP+ oxidoreductase (rxn05360), EC 1.1.1.0
   NADPH + H+ + 4-methyl-3-oxo-hexanoyl-ACP <-> NADP + 4-methyl-3-hydroxy-hexanoyl-ACP  (cytosol)
   Genes: peg.1114

197. 4-methyl-3-hydroxy-hexanoyl-ACP hydro-lyase (rxn05361), EC 4.2.1.0
   4-methyl-3-hydroxy-hexanoyl-ACP <-> H2O + 4-methyl-trans-hex-2-enoyl-ACP  (cytosol)
   Genes: peg.2023

198. 4-methyl-trans-hex-2-enoyl-ACP:NAD+ oxidoreductase (A-specific) (rxn05433), EC 1.3.1.0
   NADH + H+ + 4-methyl-trans-hex-2-enoyl-ACP -> NAD + 4-methyl-hexanoyl-ACP  (cytosol)
   Genes: peg.892

199. 4-methyl-hexanoyl-ACP:malonyl-[acyl-carrier-protein] C-acyltransferase (decarboxylating) (rxn05363), EC 2.3.1.0
   H+ + Malonyl-acyl-carrierprotein- + 4-methyl-hexanoyl-ACP -> CO2 + ACP + 6-methyl-3-oxo-octanoyl-ACP  (cytosol)
   Genes: peg.865 and peg.865 and peg.866

200. 6-methyl-3-oxo-octanoyl-ACP:NADP+ oxidoreductase (rxn05364), EC 1.1.1.0
   NADPH + H+ + 6-methyl-3-oxo-octanoyl-ACP <-> NADP + 6-methyl-3-hydroxy-octanoyl-ACP  (cytosol)
   Genes: peg.1114

201. 6-methyl-3-hydroxy-octanoyl-ACP hydro-lyase (rxn05365), EC 4.2.1.0
   6-methyl-3-hydroxy-octanoyl-ACP <-> H2O + 6-methyl-trans-oct-2-enoyl-ACP  (cytosol)
   Genes: peg.2023

202. 6-methyl-trans-oct-2-enoyl-ACP:NAD+ oxidoreductase (A-specific) (rxn05434), EC 1.3.1.0
   NADH + H+ + 6-methyl-trans-oct-2-enoyl-ACP -> NAD + 6-methyl-octanoyl-ACP  (cytosol)
   Genes: peg.892

203. 6-methyl-octanoyl-ACP:malonyl-[acyl-carrier-protein] C-acyltransferase (decarboxylating) (rxn05367), EC 2.3.1.0
   H+ + Malonyl-acyl-carrierprotein- + 6-methyl-octanoyl-ACP -> CO2 + ACP + 8-methyl-3-oxo-decanoyl-ACP  (cytosol)
   Genes: peg.865 and peg.865 and peg.866

204. 8-methyl-3-oxo-decanoyl-ACP:NADP+ oxidoreductase (rxn05368), EC 1.1.1.0
   NADPH + H+ + 8-methyl-3-oxo-decanoyl-ACP <-> NADP + 8-methyl-3-hydroxy-decanoyl-ACP  (cytosol)
   Genes: peg.1114

205. 8-methyl-3-hydroxy-decanoyl-ACP hydro-lyase (rxn05369), EC 4.2.1.0
   8-methyl-3-hydroxy-decanoyl-ACP <-> H2O + 8-methyl-trans-dec-2-enoyl-ACP  (cytosol)
   Genes: peg.2023

206. 8-methyl-trans-dec-2-enoyl-ACP:NAD+ oxidoreductase (A-specific) (rxn05435), EC 1.3.1.0
   NADH + H+ + 8-methyl-trans-dec-2-enoyl-ACP -> NAD + 8-methyl-decanoyl-ACP  (cytosol)
   Genes: peg.892

207. 8-methyl-decanoyl-ACP:malonyl-[acyl-carrier-protein] C-acyltransferase (decarboxylating) (rxn05371), EC 2.3.1.0
   H+ + Malonyl-acyl-carrierprotein- + 8-methyl-decanoyl-ACP -> CO2 + ACP + 10-methyl-3-oxo-dodecanoyl-ACP  (cytosol)
   Genes: peg.865 and peg.865 and peg.866

208. 10-methyl-3-oxo-dodecanoyl-ACP:NADP+ oxidoreductase (rxn05372), EC 1.1.1.0
   NADPH + H+ + 10-methyl-3-oxo-dodecanoyl-ACP <-> NADP + 10-methyl-3-hydroxy-dodecanoyl-ACP  (cytosol)
   Genes: peg.1114

209. 10-methyl-3-hydroxy-dodecanoyl-ACP hydro-lyase (rxn05373), EC 4.2.1.0
   10-methyl-3-hydroxy-dodecanoyl-ACP <-> H2O + 10-methyl-trans-dodec-2-enoyl-ACP  (cytosol)
   Genes: peg.2023

210. 10-methyl-trans-dodec-2-enoyl-ACP:NAD+ oxidoreductase (A-specific) (rxn05436), EC 1.3.1.0
   NADH + H+ + 10-methyl-trans-dodec-2-enoyl-ACP -> NAD + 10-methyl-dodecanoyl-ACP  (cytosol)
   Genes: peg.892

211. 10-methyl-dodecanoyl-ACP:malonyl-[acyl-carrier-protein] C-acyltransferase (decarboxylating) (rxn05375), EC 2.3.1.0
   H+ + Malonyl-acyl-carrierprotein- + 10-methyl-dodecanoyl-ACP -> CO2 + ACP + 12-methyl-3-oxo-tetra-decanoyl-ACP  (cytosol)
   Genes: peg.865 and peg.865 and peg.866

212. 12-methyl-3-oxo-tetra-decanoyl-ACP:NADP+ oxidoreductase (rxn05376), EC 1.1.1.0
   NADPH + H+ + 12-methyl-3-oxo-tetra-decanoyl-ACP <-> NADP + 12-methyl-3-hydroxy-tetra-decanoyl-ACP  (cytosol)
   Genes: peg.1114

213. 12-methyl-3-hydroxy-tetra-decanoyl-ACP hydro-lyase (rxn05377), EC 4.2.1.0
   12-methyl-3-hydroxy-tetra-decanoyl-ACP <-> H2O + 12-methyl-trans-tetra-dec-2-enoyl-ACP  (cytosol)
   Genes: peg.2023

214. 12-methyl-trans-tetra-dec-2-enoyl-ACP:NAD+ oxidoreductase (A-specific) (rxn05437), EC 1.3.1.0
   NADH + H+ + 12-methyl-trans-tetra-dec-2-enoyl-ACP -> NAD + 12-methyl-tetra-decanoyl-ACP  (cytosol)
   Genes: peg.892

215. 12-methyl-tetra-decanoyl-ACP:malonyl-[acyl-carrier-protein] C-acyltransferase (decarboxylating) (rxn05379), EC 2.3.1.0
   H+ + Malonyl-acyl-carrierprotein- + 12-methyl-tetra-decanoyl-ACP -> CO2 + ACP + 14-methyl-3-oxo-hexa-decanoyl-ACP  (cytosol)
   Genes: peg.865 and peg.865 and peg.866

216. 14-methyl-3-oxo-hexa-decanoyl-ACP:NADP+ oxidoreductase (rxn05380), EC 1.1.1.0
   NADPH + H+ + 14-methyl-3-oxo-hexa-decanoyl-ACP <-> NADP + 14-methyl-3-hydroxy-hexa-decanoyl-ACP  (cytosol)
   Genes: peg.1114

217. 14-methyl-3-hydroxy-hexa-decanoyl-ACP hydro-lyase (rxn05381), EC 4.2.1.0
   14-methyl-3-hydroxy-hexa-decanoyl-ACP <-> H2O + 14-methyl-trans-hexa-dec-2-enoyl-ACP  (cytosol)
   Genes: peg.2023

218. 14-methyl-trans-hexa-dec-2-enoyl-ACP:NAD+ oxidoreductase (A-specific) (rxn05438), EC 1.3.1.0
   NADH + H+ + 14-methyl-trans-hexa-dec-2-enoyl-ACP -> NAD + 14-methyl-hexa-decanoyl-ACP  (cytosol)
   Genes: peg.892

219. palmitoyl-1-acylglycerol-3-phosphate O-acyltransferase (rxn10211), EC 2.3.1.51
   Palmitoyl-CoA + 1-hexadecanoyl-sn-glycerol 3-phosphate -> CoA + 1,2-dihexadecanoyl-sn-glycerol 3-phosphate  (cytosol)
   Genes: peg.1669

220. diacylglycerol kinase (n-C16:0) (rxn08297), EC 2.7.1.107
   ATP + 1,2-Diacyl-sn-glycerol dihexadecanoyl <-> ADP + 1,2-dihexadecanoyl-sn-glycerol 3-phosphate  (cytosol)
   Genes: peg.1521

221. CDP-diacylglycerol synthetase (n-C16:0) (rxn08309), EC 2.7.7.41
   CTP + 1,2-dihexadecanoyl-sn-glycerol 3-phosphate <-> PPi + CDP-1,2-dihexadecanoylglycerol  (cytosol)
   Genes: peg.1144

222. 1-hexadecanoyl-sn-glycerol 3-phosphate O-acyltransferase (n-C16:0) (rxn08086), EC 2.3.1.51
   Palmitoyl-ACP + 1-hexadecanoyl-sn-glycerol 3-phosphate -> ACP + 1,2-dihexadecanoyl-sn-glycerol 3-phosphate  (cytosol)
   Genes: peg.1669

223. 1-tetradecanoyl-sn-glycerol 3-phosphate O-acyltransferase (n-C14:0) (rxn08084), EC 2.3.1.51
   Myristoyl-ACP + 1-tetradecanoyl-sn-glycerol 3-phosphate -> ACP + 1,2-ditetradecanoyl-sn-glycerol 3-phosphate  (cytosol)
   Genes: peg.1669

224. Isobranched carbiolipin synthesis (rxn12463)
   0.0002371 Isoheptadecanoylcardiolipin (B. subtilis) + 0.0002576 Isopentadecanoylcardiolipin (B. subtilis) + 0.0002469 Isohexadecanoylcardiolipin (B. subtilis) <-> Isobranched carbiolipin  (cytosol)
   Genes: UNIVERSAL

225. Isobranched phosphatidylglycerol synthesis (rxn12469)
   0.0003338 Diisoheptadecanoylphosphatidylglycerol + 0.0003759 Diisotetradecanoylphosphatidylglycerol + 0.0003608 Diisopentadecanoylphosphatidylglycerol + 0.0003467 Diisohexadecanoylphosphatidylglycerol <-> Isobranched phosphatidylglycerol  (cytosol)
   Genes: UNIVERSAL

226. 5-methyl-3-oxo-hexanoyl-ACP:NADP+ oxidoreductase (rxn05385), EC 1.1.1.0
   NADPH + H+ + 5-methyl-3-oxo-hexanoyl-ACP <-> NADP + 5-methyl-3-hydroxy-hexanoyl-ACP  (cytosol)
   Genes: peg.1114

227. 5-methyl-3-hydroxy-hexanoyl-ACP hydro-lyase (rxn05386), EC 4.2.1.0
   5-methyl-3-hydroxy-hexanoyl-ACP <-> H2O + 5-methyl-trans-hex-2-enoyl-ACP  (cytosol)
   Genes: peg.2023

228. 5-methyl-trans-hex-2-enoyl-ACP:NAD+ oxidoreductase (A-specific) (rxn05439), EC 1.3.1.0
   NADH + H+ + 5-methyl-trans-hex-2-enoyl-ACP -> NAD + 5-methyl-hexanoyl-ACP  (cytosol)
   Genes: peg.892

229. 5-methyl-hexanoyl-ACP:malonyl-[acyl-carrier-protein] C-acyltransferase (decarboxylating) (rxn05388), EC 2.3.1.0
   H+ + Malonyl-acyl-carrierprotein- + 5-methyl-hexanoyl-ACP -> CO2 + ACP + 7-methyl-3-oxo-octanoyl-ACP  (cytosol)
   Genes: peg.865 and peg.865 and peg.866

230. 7-methyl-3-oxo-octanoyl-ACP:NADP+ oxidoreductase (rxn05389), EC 1.1.1.0
   NADPH + H+ + 7-methyl-3-oxo-octanoyl-ACP <-> NADP + 7-methyl-3-hydroxy-octanoyl-ACP  (cytosol)
   Genes: peg.1114

231. 7-methyl-3-hydroxy-octanoyl-ACP hydro-lyase (rxn05390), EC 4.2.1.0
   7-methyl-3-hydroxy-octanoyl-ACP <-> H2O + 7-methyl-trans-oct-2-enoyl-ACP  (cytosol)
   Genes: peg.2023

232. 7-methyl-trans-oct-2-enoyl-ACP:NAD+ oxidoreductase (A-specific) (rxn05440), EC 1.3.1.0
   NADH + H+ + 7-methyl-trans-oct-2-enoyl-ACP -> NAD + 7-methyl-octanoyl-ACP  (cytosol)
   Genes: peg.892

233. 7-methyl-octanoyl-ACP:malonyl-[acyl-carrier-protein] C-acyltransferase (decarboxylating) (rxn05392), EC 2.3.1.0
   H+ + Malonyl-acyl-carrierprotein- + 7-methyl-octanoyl-ACP -> CO2 + ACP + 9-methyl-3-oxo-decanoyl-ACP  (cytosol)
   Genes: peg.865 and peg.865 and peg.866

234. 9-methyl-3-oxo-decanoyl-ACP:NADP+ oxidoreductase (rxn05393), EC 1.1.1.0
   NADPH + H+ + 9-methyl-3-oxo-decanoyl-ACP <-> NADP + 9-methyl-3-hydroxy-decanoyl-ACP  (cytosol)
   Genes: peg.1114

235. 9-methyl-3-hydroxy-decanoyl-ACP hydro-lyase (rxn05394), EC 4.2.1.0
   9-methyl-3-hydroxy-decanoyl-ACP <-> H2O + 9-methyl-trans-dec-2-enoyl-ACP  (cytosol)
   Genes: peg.2023

236. 9-methyl-trans-dec-2-enoyl-ACP:NAD+ oxidoreductase (A-specific) (rxn05441), EC 1.3.1.0
   NADH + H+ + 9-methyl-trans-dec-2-enoyl-ACP -> NAD + 9-methyl-decanoyl-ACP  (cytosol)
   Genes: peg.892

237. 9-methyl-decanoyl-ACP:malonyl-[acyl-carrier-protein] C-acyltransferase (decarboxylating) (rxn05396), EC 2.3.1.0
   H+ + Malonyl-acyl-carrierprotein- + 9-methyl-decanoyl-ACP -> CO2 + ACP + 11-methyl-3-oxo-dodecanoyl-ACP  (cytosol)
   Genes: peg.865 and peg.865 and peg.866

238. 11-methyl-3-oxo-dodecanoyl-ACP:NADP+ oxidoreductase (rxn05397), EC 1.1.1.0
   NADPH + H+ + 11-methyl-3-oxo-dodecanoyl-ACP <-> NADP + 11-methyl-3-hydroxy-dodecanoyl-ACP  (cytosol)
   Genes: peg.1114

239. 11-methyl-3-hydroxy-dodecanoyl-ACP hydro-lyase (rxn05398), EC 4.2.1.0
   11-methyl-3-hydroxy-dodecanoyl-ACP <-> H2O + 11-methyl-trans-dodec-2-enoyl-ACP  (cytosol)
   Genes: peg.2023

240. 11-methyl-trans-dodec-2-enoyl-ACP:NAD+ oxidoreductase (A-specific) (rxn05442), EC 1.3.1.0
   NADH + H+ + 11-methyl-trans-dodec-2-enoyl-ACP -> NAD + 11-methyl-dodecanoyl-ACP  (cytosol)
   Genes: peg.892

241. 11-methyl-dodecanoyl-ACP:malonyl-[acyl-carrier-protein] C-acyltransferase (decarboxylating) (rxn05400), EC 2.3.1.0
   H+ + Malonyl-acyl-carrierprotein- + 11-methyl-dodecanoyl-ACP -> CO2 + ACP + 13-methyl-3-oxo-tetra-decanoyl-ACP  (cytosol)
   Genes: peg.865 and peg.865 and peg.866

242. 13-methyl-3-oxo-tetra-decanoyl-ACP:NADP+ oxidoreductase (rxn05401), EC 1.1.1.0
   NADPH + H+ + 13-methyl-3-oxo-tetra-decanoyl-ACP <-> NADP + 13-methyl-3-hydroxy-tetra-decanoyl-ACP  (cytosol)
   Genes: peg.1114

243. 13-methyl-3-hydroxy-tetra-decanoyl-ACP hydro-lyase (rxn05402), EC 4.2.1.0
   13-methyl-3-hydroxy-tetra-decanoyl-ACP <-> H2O + 13-methyl-trans-tetra-dec-2-enoyl-ACP  (cytosol)
   Genes: peg.2023

244. 13-methyl-trans-tetra-dec-2-enoyl-ACP:NAD+ oxidoreductase (A-specific) (rxn05443), EC 1.3.1.0
   NADH + H+ + 13-methyl-trans-tetra-dec-2-enoyl-ACP -> NAD + 13-methyl-tetra-decanoyl-ACP  (cytosol)
   Genes: peg.892

245. 13-methyl-tetra-decanoyl-ACP:malonyl-[acyl-carrier-protein] C-acyltransferase (decarboxylating) (rxn05404), EC 2.3.1.0
   H+ + Malonyl-acyl-carrierprotein- + 13-methyl-tetra-decanoyl-ACP -> CO2 + ACP + 15-methyl-3-oxo-hexa-decanoyl-ACP  (cytosol)
   Genes: peg.865 and peg.865 and peg.866

246. 15-methyl-3-oxo-hexa-decanoyl-ACP:NADP+ oxidoreductase (rxn05405), EC 1.1.1.0
   NADPH + H+ + 15-methyl-3-oxo-hexa-decanoyl-ACP <-> NADP + 15-methyl-3-hydroxy-hexa-decanoyl-ACP  (cytosol)
   Genes: peg.1114

247. 15-methyl-3-hydroxy-hexa-decanoyl-ACP hydro-lyase (rxn05406), EC 4.2.1.0
   15-methyl-3-hydroxy-hexa-decanoyl-ACP <-> H2O + 15-methyl-trans-hexa-dec-2-enoyl-ACP  (cytosol)
   Genes: peg.2023

248. 15-methyl-trans-hexa-dec-2-enoyl-ACP:NAD+ oxidoreductase (A-specific) (rxn05444), EC 1.3.1.0
   NADH + H+ + 15-methyl-trans-hexa-dec-2-enoyl-ACP -> NAD + 15-methyl-hexa-decanoyl-ACP  (cytosol)
   Genes: peg.892

249. 4-methyl-3-oxo-pentanoyl-ACP:NADP+ oxidoreductase (rxn05410), EC 1.1.1.0
   NADPH + H+ + 4-methyl-3-oxo-pentanoyl-ACP <-> NADP + 4-methyl-3-hydroxy-pentanoyl-ACP  (cytosol)
   Genes: peg.1114

250. 4-methyl-3-hydroxy-pentanoyl-ACP hydro-lyase (rxn05411), EC 4.2.1.0
   4-methyl-3-hydroxy-pentanoyl-ACP <-> H2O + 4-methyl-trans-pent-2-enoyl-ACP  (cytosol)
   Genes: peg.2023

251. 4-methyl-trans-pent-2-enoyl-ACP:NAD+ oxidoreductase (A-specific) (rxn05445), EC 1.3.1.0
   NADH + H+ + 4-methyl-trans-pent-2-enoyl-ACP -> NAD + 4-methyl-pentanoyl-ACP  (cytosol)
   Genes: peg.892

252. 4-methyl-pentanoyl-ACP:malonyl-[acyl-carrier-protein] C-acyltransferase (decarboxylating) (rxn05413), EC 2.3.1.0
   H+ + Malonyl-acyl-carrierprotein- + 4-methyl-pentanoyl-ACP -> CO2 + ACP + 6-methyl-3-oxo-heptanoyl-ACP  (cytosol)
   Genes: peg.865 and peg.865 and peg.866

253. 6-methyl-3-oxo-heptanoyl-ACP:NADP+ oxidoreductase (rxn05414), EC 1.1.1.0
   NADPH + H+ + 6-methyl-3-oxo-heptanoyl-ACP <-> NADP + 6-methyl-3-hydroxy-heptanoyl-ACP  (cytosol)
   Genes: peg.1114

254. 6-methyl-3-hydroxy-heptanoyl-ACP hydro-lyase (rxn05415), EC 4.2.1.0
   6-methyl-3-hydroxy-heptanoyl-ACP <-> H2O + 6-methyl-trans-hept-2-enoyl-ACP  (cytosol)
   Genes: peg.2023

255. 6-methyl-trans-hept-2-enoyl-ACP:NAD+ oxidoreductase (A-specific) (rxn05446), EC 1.3.1.0
   NADH + H+ + 6-methyl-trans-hept-2-enoyl-ACP -> NAD + 6-methyl-heptanoyl-ACP  (cytosol)
   Genes: peg.892

256. 6-methyl-heptanoyl-ACP:malonyl-[acyl-carrier-protein] C-acyltransferase (decarboxylating) (rxn05417), EC 2.3.1.0
   H+ + Malonyl-acyl-carrierprotein- + 6-methyl-heptanoyl-ACP -> CO2 + ACP + 8-methyl-3-oxo-nonanoyl-ACP  (cytosol)
   Genes: peg.865 and peg.865 and peg.866

257. 8-methyl-3-oxo-nonanoyl-ACP:NADP+ oxidoreductase (rxn05418), EC 1.1.1.0
   NADPH + H+ + 8-methyl-3-oxo-nonanoyl-ACP <-> NADP + 8-methyl-3-hydroxy-nonanoyl-ACP  (cytosol)
   Genes: peg.1114

258. 8-methyl-3-hydroxy-nonanoyl-ACP hydro-lyase (rxn05419), EC 4.2.1.0
   8-methyl-3-hydroxy-nonanoyl-ACP <-> H2O + 8-methyl-trans-non-2-enoyl-ACP  (cytosol)
   Genes: peg.2023

259. 8-methyl-trans-non-2-enoyl-ACP:NAD+ oxidoreductase (A-specific) (rxn05447), EC 1.3.1.0
   NADH + H+ + 8-methyl-trans-non-2-enoyl-ACP -> NAD + 8-methyl-nonanoyl-ACP  (cytosol)
   Genes: peg.892

260. 8-methyl-nonanoyl-ACP:malonyl-[acyl-carrier-protein] C-acyltransferase (decarboxylating) (rxn05421), EC 2.3.1.0
   H+ + Malonyl-acyl-carrierprotein- + 8-methyl-nonanoyl-ACP -> CO2 + ACP + 10-methyl-3-oxo-undecanoyl-ACP  (cytosol)
   Genes: peg.865 and peg.865 and peg.866

261. 10-methyl-3-oxo-undecanoyl-ACP:NADP+ oxidoreductase (rxn05422), EC 1.1.1.0
   NADPH + H+ + 10-methyl-3-oxo-undecanoyl-ACP <-> NADP + 10-methyl-3-hydroxy-undecanoyl-ACP  (cytosol)
   Genes: peg.1114

262. 10-methyl-3-hydroxy-undecanoyl-ACP hydro-lyase (rxn05423), EC 4.2.1.0
   10-methyl-3-hydroxy-undecanoyl-ACP <-> H2O + 10-methyl-trans-undec-2-enoyl-ACP  (cytosol)
   Genes: peg.2023

263. 10-methyl-trans-undec-2-enoyl-ACP:NAD+ oxidoreductase (A-specific) (rxn05448), EC 1.3.1.0
   NADH + H+ + 10-methyl-trans-undec-2-enoyl-ACP -> NAD + 10-methyl-undecanoyl-ACP  (cytosol)
   Genes: peg.892

264. 10-methyl-undecanoyl-ACP:malonyl-[acyl-carrier-protein] C-acyltransferase (decarboxylating) (rxn05425), EC 2.3.1.0
   H+ + Malonyl-acyl-carrierprotein- + 10-methyl-undecanoyl-ACP -> CO2 + ACP + 12-methyl-3-oxo-tridecanoyl-ACP  (cytosol)
   Genes: peg.865 and peg.865 and peg.866

265. 12-methyl-3-oxo-tridecanoyl-ACP:NADP+ oxidoreductase (rxn05426), EC 1.1.1.0
   NADPH + H+ + 12-methyl-3-oxo-tridecanoyl-ACP <-> NADP + 12-methyl-3-hydroxy-tridecanoyl-ACP  (cytosol)
   Genes: peg.1114

266. 12-methyl-3-hydroxy-tridecanoyl-ACP hydro-lyase (rxn05427), EC 4.2.1.0
   12-methyl-3-hydroxy-tridecanoyl-ACP <-> H2O + 12-methyl-trans-tridec-2-enoyl-ACP  (cytosol)
   Genes: peg.2023

267. 12-methyl-trans-tridec-2-enoyl-ACP:NAD+ oxidoreductase (A-specific) (rxn05449), EC 1.3.1.0
   NADH + H+ + 12-methyl-trans-tridec-2-enoyl-ACP -> NAD + 12-methyl-tridecanoyl-ACP  (cytosol)
   Genes: peg.892

268. 12-methyl-tridecanoyl-ACP:malonyl-[acyl-carrier-protein] C-acyltransferase (decarboxylating) (rxn05429), EC 2.3.1.0
   H+ + Malonyl-acyl-carrierprotein- + 12-methyl-tridecanoyl-ACP -> CO2 + ACP + 14-methyl-3-oxo-pentadecanoyl-ACP  (cytosol)
   Genes: peg.865 and peg.865 and peg.866

269. 14-methyl-3-oxo-pentadecanoyl-ACP:NADP+ oxidoreductase (rxn05430), EC 1.1.1.0
   NADPH + H+ + 14-methyl-3-oxo-pentadecanoyl-ACP <-> NADP + 14-methyl-3-hydroxy-pentadecanoyl-ACP  (cytosol)
   Genes: peg.1114

270. 14-methyl-3-hydroxy-pentadecanoyl-ACP hydro-lyase (rxn05431), EC 4.2.1.0
   14-methyl-3-hydroxy-pentadecanoyl-ACP <-> H2O + 14-methyl-trans-pentadec-2-enoyl-ACP  (cytosol)
   Genes: peg.2023

271. 14-methyl-trans-pentadec-2-enoyl-ACP:NAD+ oxidoreductase (A-specific) (rxn05450), EC 1.3.1.0
   NADH + H+ + 14-methyl-trans-pentadec-2-enoyl-ACP -> NAD + 14-methyl-pentadecanoyl-ACP  (cytosol)
   Genes: peg.892

272. Indole-3-acetamide amidohydrolase (rxn02222), EC 3.5.1.4
   H2O + Indole-3-acetamide -> NH3 + Indoleacetate  (cytosol)
   Genes: peg.1958

273. D-Glucose-ABC transport (rxn05147), EC 7.5.2.-
   H2O [cytosol] + ATP [cytosol] + D-Glucose [extracellular] -> ADP [cytosol] + Phosphate [cytosol] + D-Glucose [cytosol] + H+ [cytosol]
   Genes: peg.189 and peg.190 and peg.191 and peg.189 and peg.190 and peg.189 and peg.190 and peg.191 and peg.192

274. 6-Phospho-beta-D-glucosyl-(1,4)-D-gluxose glucohydrolase (rxn00608), EC 3.2.1.86
   H2O + cellobiose 6-phoshate <-> D-Glucose + D-glucose-6-phosphate  (cytosol)
   Genes: peg.242

275. Glucose-phosphotransferase (PTS) system (rxn05226)
   D-Glucose [extracellular] + Phosphoenolpyruvate [cytosol] <-> Pyruvate [cytosol] + D-glucose-6-phosphate [cytosol]
   Genes: (peg.163) or (peg.2459) or (peg.1312)

276. Galactitol transport via PEP:Pyr PTS (rxn05567)
   Phosphoenolpyruvate [cytosol] + Dulcose [extracellular] <-> Pyruvate [cytosol] + Galactitol 1-phosphate [cytosol]
   Genes: peg.221 and peg.222 and peg.223 and peg.221 and peg.222 and peg.221

277. D-fructose transport via PEP:Pyr PTS (rxn05560)
   Phosphoenolpyruvate [cytosol] + D-Fructose [extracellular] <-> Pyruvate [cytosol] + D-fructose-1-phosphate [cytosol]
   Genes: peg.662

278. N-Acetyl-D-glucosamine transport via PEP:Pyr PTS (rxn05485)
   Phosphoenolpyruvate [cytosol] + N-Acetyl-D-glucosamine [extracellular] <-> Pyruvate [cytosol] + N-Acetyl-D-glucosamine 6-phosphate [cytosol]
   Genes: (peg.241) or (peg.1668)

279. trehalose transport via PEP:Pyr PTS (rxn02005), EC 2.7.1.69
   Phosphoenolpyruvate [cytosol] + TRHL [extracellular] <-> Pyruvate [cytosol] + Trehalose 6-phosphate [cytosol]
   Genes: peg.428

280. D-mannose transport via PEP:Pyr PTS (rxn05610)
   Phosphoenolpyruvate [cytosol] + D-Mannose [extracellular] <-> Pyruvate [cytosol] + D-mannose-6-phosphate [cytosol]
   Genes: peg.2562

281. sucrose transport via PEP:Pyr PTS (rxn05655)
   Phosphoenolpyruvate [cytosol] + Sucrose [extracellular] <-> Pyruvate [cytosol] + 6-Phosphosucrose [cytosol]
   Genes: peg.2299

282. mannitol transport via PEP:Pyr PTS (rxn05617)
   Phosphoenolpyruvate [cytosol] + D-Mannitol [extracellular] <-> Pyruvate [cytosol] + D-mannitol-1-phosphate [cytosol]
   Genes: peg.2082 and peg.2084 and peg.2082

283. maltose transport via PEP:Pyr PTS (rxn05607)
   Phosphoenolpyruvate [cytosol] + Maltose [extracellular] <-> Pyruvate [cytosol] + maltose-6-phosphate [cytosol]
   Genes: peg.218

284. UDPglucose:D-glucose-6-phosphate 1-alpha-D-glucosyltransferase (rxn00605), EC 2.4.1.15
   UDP-glucose + D-glucose-6-phosphate <-> UDP + Trehalose 6-phosphate  (cytosol)
   Genes: AUTOCOMPLETION

285. D-Fructose 1-phosphate D-glyceraldehyde-3-phosphate-lyase (rxn01870), EC 4.1.2.13
   D-fructose-1-phosphate <-> Glycerone-phosphate + D-Glyceraldehyde  (cytosol)
   Genes: peg.2049

286. Glycerone phosphate phosphohydrolase (alkaline optimum) (rxn00743), EC 3.1.3.1
   H2O + Glycerone-phosphate -> Phosphate + H+ + Glycerone  (cytosol)
   Genes: peg.2547

287. alpha-D-Glucose 6-phosphate ketol-isomerase (rxn01977), EC 5.1.3.15
   D-glucose-6-phosphate <-> beta-D-Glucose 6-phosphate  (cytosol)
   Genes: peg.844